Polyketide sugar unit biosynthesis - Mycobacterium tuberculosis KZN 4207
KEGG pathway mtk00523
Organism: Mycobacterium tuberculosis KZN 4207 (Prokaryotes > Bacteria > Actinomycetota > Mycobacterium)
Derived from the reference map by orthology, which does not show that the pathway is active here.
Class: Metabolism > Metabolism of terpenoids and polyketides

## dTDP-L-Rha biosynthesis, Glc-1P => dTDP-L-Rha (module M00793, complete in this genome)
1) D-Glucose 1-phosphate => dTDP-glucose. dTTP + D-Glucose 1-phosphate <=> Diphosphate + dTDP-glucose (R02328, EC 2.7.7.24). Catalysed by glucose-1-phosphate thymidylyltransferase: TBSG_00341.
2) dTDP-glucose => dTDP-4-oxo-6-deoxy-D-glucose. dTDP-glucose <=> dTDP-4-oxo-6-deoxy-D-glucose + H2O (R06513, EC 4.2.1.46). Catalysed by dTDP-glucose 4,6-dehydratase: TBSG_03534, TBSG_03854.
3) dTDP-4-oxo-6-deoxy-D-glucose <=> dTDP-4-dehydro-beta-L-rhamnose (R06514, EC 5.1.3.13). Catalysed by dTDP-4-dehydrorhamnose 3,5-epimerase: TBSG_03535.
4) dTDP-4-dehydro-beta-L-rhamnose => dTDP-L-rhamnose. dTDP-L-rhamnose + NADP+ <=> dTDP-4-dehydro-beta-L-rhamnose + NADPH + H+ (R02777, EC 1.1.1.133). Catalysed by dTDP-4-dehydrorhamnose reductase: TBSG_03337.

## Further reactions
- dTDP-6-deoxy-beta-L-talose <=> dTDP-L-rhamnose (R10279, EC 5.1.3.25). Catalysed by dTDP-L-rhamnose 4-epimerase: TBSG_00548.

## Modules complete in this genome
- dTDP-L-Rha biosynthesis, Glc-1P => dTDP-L-Rha (M00793)
